AGORA2 Streptococcus pneumoniae GA56113: Glycolysis/gluconeogenesis
Organism: Streptococcus pneumoniae GA56113
30 reactions and 28 genes.

1. 6-phospho-beta-glucosidase (6PHBG), EC 3.2.1.86
   Water + Salicin 6-phosphate => 2-(Hydroxymethyl)phenol + D-Glucose 6-phosphate  (cytosol)
   Genes: CN22_RS06315 or CN22_RS06970

2. alpha-D-Glucose 6-phosphate ketol-isomerase (G6PI), EC 5.3.1.9
   D-Glucose 6-phosphate <=> beta-D-glucose 6-phosphate  (cytosol)
   Genes: CN22_RS13430

3. beta-D-Glucose 6-phosphate ketol-isomerase (G6PI3), EC 5.3.1.9
   beta-D-glucose 6-phosphate <=> D-Fructose 6-phosphate  (cytosol)
   Genes: CN22_RS13430

4. Phosphofructokinase (PFK), EC 2.7.1.11
   ATP + D-Fructose 6-phosphate => ADP + D-Fructose 1,6-bisphosphate + proton  (cytosol)
   Genes: 1105116.3.897_22.peg

5. Fructose-Bisphosphate Aldolase (FBA), EC 4.1.2.13
   D-Fructose 1,6-bisphosphate <=> Dihydroxyacetone phosphate + Glyceraldehyde 3-phosphate  (cytosol)
   Genes: 1105116.3.614_5.peg

6. Triose-Phosphate Isomerase (TPI), EC 5.3.1.1
   Dihydroxyacetone phosphate <=> Glyceraldehyde 3-phosphate  (cytosol)
   Genes: 1105116.3.1613_45.peg

7. glyceraldehyde-3-phosphate dehydrogenase (NADP+) irreversible (D_GLY3PRi)
   Glyceraldehyde 3-phosphate + Water + Nicotinamide adenine dinucleotide phosphate => 3-Phospho-D-glycerate + 2 proton + Nicotinamide adenine dinucleotide phosphate - reduced  (cytosol)
   Genes: CN22_RS08890

8. Phosphoglycerate Kinase (PGK), EC 2.7.2.3
   3-Phospho-D-glycerate + ATP <=> 3-Phospho-D-glyceroyl phosphate + ADP  (cytosol)
   Genes: 1105116.3.490_30.peg

9. Glyceraldehyde-3-Phosphate Dehydrogenase (GAPD), EC 1.2.1.12, 1.2.1.59
   Glyceraldehyde 3-phosphate + Nicotinamide adenine dinucleotide + hydrogenphosphate <=> 3-Phospho-D-glyceroyl phosphate + proton + Nicotinamide adenine dinucleotide - reduced  (cytosol)

10. D-Glyceraldehyde-3-phosphate:NADP+ oxidoreductase(phosphorylating) (GAPD_NADP), EC 1.2.1.13, 1.2.1.59
   Glyceraldehyde 3-phosphate + Nicotinamide adenine dinucleotide phosphate + hydrogenphosphate <=> 3-Phospho-D-glyceroyl phosphate + proton + Nicotinamide adenine dinucleotide phosphate - reduced  (cytosol)
   Genes: 1105116.3.1152_12.peg

11. Phosphoglycerate Mutase (PGM), EC 5.4.2.1, 5.4.2.11, 5.4.2.12
   D-Glycerate 2-phosphate <=> 3-Phospho-D-glycerate  (cytosol)
   Genes: 1105116.3.1679_33.peg

12. Glucose-6-Phosphate Isomerase (PGI), EC 5.3.1.9
   D-Glucose 6-phosphate <=> D-Fructose 6-phosphate  (cytosol)
   Genes: 1105116.3.2077_27.peg

13. Phosphoglucomutase (PGMT), EC 5.4.2.2, 5.4.2.5, 5.4.2.8
   D-Glucose 1-phosphate <=> D-Glucose 6-phosphate  (cytosol)
   Genes: CN22_RS10350

14. Salicin 6 phosphate glucohydrolase (6PHBG2), EC 3.2.1.86
   Water + Salicin 6-phosphate => 2-(Hydroxymethyl)phenol + beta-D-glucose 6-phosphate  (cytosol)
   Genes: CN22_RS06970 or CN22_RS06315

15. Arbutin 6-phosphate glucohydrolase (AB6PGH), EC 3.2.1.86
   Arbutin 6-phosphate + Water => D-Glucose 6-phosphate + Hydroquinone  (cytosol)
   Genes: CN22_RS06970 or CN22_RS06315

16. Arbutin 6-phosphate glucohydrolase (AB6PGH2), EC 3.2.1.86
   Arbutin 6-phosphate + Water => beta-D-glucose 6-phosphate + Hydroquinone  (cytosol)
   Genes: CN22_RS06970 or CN22_RS06315

17. Acetyl Coenzyme A Synthetase (ACS), EC 6.2.1.1
   Acetate + ATP + Coenzyme A => Acetyl-CoA + AMP + Diphosphate  (cytosol)

18. pyruvate dehydrogenase (dihydrolipoamide) reversible (PDHbr), EC 2.3.1.12
   S-Acetyldihydrolipoamide + Coenzyme A <=> Acetyl-CoA + dihydrolipoamide  (cytosol)
   Genes: CN22_RS08995

19. pyruvate dehydrogenase (dihydrolipoamide dehydrogenase) (PDHc), EC 1.8.1.4
   dihydrolipoamide + Nicotinamide adenine dinucleotide => proton + lipoamide + Nicotinamide adenine dinucleotide - reduced  (cytosol)
   Genes: CN22_RS08990 or CN22_RS11025

20. alcohol dehydrogenase (ethanol) (ALCD2x), EC 1.1.1.1, 1.1.1.71
   Ethanol + Nicotinamide adenine dinucleotide <=> Acetaldehyde + proton + Nicotinamide adenine dinucleotide - reduced  (cytosol)
   Genes: CN22_RS12190 or CN22_RS04975 or CN22_RS13120

21. 6-phospho-beta-glucosidase (BGLA1), EC 3.2.1.86
   6-Phospho-beta-D-glucosyl-(1,4)-D-glucose + Water => D-Glucose 6-phosphate + D-glucose  (cytosol)
   Genes: CN22_RS06970 or CN22_RS06315

22. aldose 1-epimerase (glucose), reversible (GALM1r), EC 5.1.3.3
   beta D-glucose <=> D-glucose  (cytosol)
   Genes: CN22_RS03935

23. Hexokinase (D-Glucose:ATP) (HEX1), EC 2.7.1.1, 2.7.1.2
   ATP + D-glucose => ADP + D-Glucose 6-phosphate + proton  (cytosol)
   Genes: CN22_RS06700

24. Enolase (ENO), EC 4.2.1.11
   D-Glycerate 2-phosphate <=> Water + Phosphoenolpyruvate  (cytosol)
   Genes: 1105116.3.1161_3.peg

25. Pyruvate Kinase (PYK), EC 2.7.1.40
   ADP + proton + Phosphoenolpyruvate => ATP + Pyruvate  (cytosol)
   Genes: 1105116.3.898_36.peg

26. L-Lactate Dehydrogenase (LDH_L), EC 1.1.1.27
   L-lactate + Nicotinamide adenine dinucleotide <=> proton + Nicotinamide adenine dinucleotide - reduced + Pyruvate  (cytosol)
   Genes: CN22_RS09235

27. fructose-1-phosphate kinase (FRUK), EC 2.7.1.56
   ATP + D-Fructose 1-phosphate => ADP + D-Fructose 1,6-bisphosphate + proton  (cytosol)
   Genes: CN22_RS07665 and CN22_RS09110

28. glucose-1-phosphate adenylyltransferase (GLGC), EC 2.7.7.27
   ATP + D-Glucose 1-phosphate + proton => ADP alpha-D-glucoside(2-) + Diphosphate  (cytosol)
   Genes: CN22_RS08900 and CN22_RS08905

29. ATPD-glucose 6-phosphotransferase (HEXb), EC 2.7.1.1
   ATP + beta D-glucose => ADP + beta-D-glucose 6-phosphate + proton  (cytosol)
   Genes: CN22_RS06700

30. Phosphofructokinase (PFK_2), EC 2.7.1.11
   ATP + D-Tagatose 6-phosphate => ADP + proton + D-Tagatose 1,6-biphosphate  (cytosol)
   Genes: (CN22_RS07665 and CN22_RS09110) or CN22_RS07745

Genes: CN22_RS06315, CN22_RS06970, CN22_RS12190, CN22_RS04975, CN22_RS13120, CN22_RS08890, 1105116.3.1161_3.peg, 1105116.3.614_5.peg, CN22_RS07665, CN22_RS09110, CN22_RS13430, CN22_RS03935, 1105116.3.1152_12.peg, CN22_RS08900, CN22_RS08905, CN22_RS06700, CN22_RS09235, CN22_RS08995, CN22_RS08990, CN22_RS11025, 1105116.3.897_22.peg, CN22_RS07745, 1105116.3.2077_27.peg, 1105116.3.490_30.peg, 1105116.3.1679_33.peg, CN22_RS10350, 1105116.3.898_36.peg, 1105116.3.1613_45.peg